One subsystem of Path2Models BMID000000142206, a genome-scale metabolic model of Bacillus thuringiensis HD-789: 35 reactions and 36 genes.
The model assigns no subsystems; reactions are grouped by the KEGG pathway of their KEGG reaction, so a group may be only a fragment of its pathway. Arrows are two-way because the pipeline did not curate directions.

reaction | equation | compartment | EC | gene rule | PMID
UDP-glucose 4-epimerase | UDP-D-glucose(2-) <-> UDP-alpha-D-galactose | intracellular | 5.1.3.2 | BTF1_00250 or BTF1_09715 or BTF1_24710 or BTF1_25745 | -
UDP-N-acetyl-D-glucosamine 2-epimerase | H2O + UDP-N-acetyl-alpha-D-glucosamine(2-) <-> H(+) + UDP + N-acetyl-alpha-D-mannosamine | intracellular | 3.2.1.-, 3.2.1.183, 5.1.3.14 | BTF1_24375 | -
phosphoenolpyruvate:N-acetyl-D-mannosamine C-(1-carboxyvinyl)transferase (phosphate-hydrolysing, 2-carboxy-2-oxoethyl-forming) | H2O + N-acetyl-alpha-D-mannosamine + phosphoenolpyruvate <-> N-acetylneuraminate + phosphate | intracellular | 2.5.1.56, 4.1.3.19 | BTF1_14860 | -
N-Acetyl-D-glucosamine-6-phosphate amidohydrolase | H2O + N-acetyl-D-glucosamine 6-phosphate <-> acetate + 2-ammonio-2-deoxy-D-glucopyranose 6-phosphate(1-) | intracellular | 3.5.1.25 | BTF1_18590 | -
L-glutamine:D-fructose-6-phosphate isomerase (deaminating) | L-glutamine zwitterion + beta-D-fructofuranose 6-phosphate(2-) <-> 2-ammonio-2-deoxy-D-glucopyranose 6-phosphate(1-) + L-glutamate | intracellular | 2.6.1.16 | BTF1_26825 or BTF1_18585 or BTF1_31642 | -
D-glucosamine-6-phosphate aminohydrolase (ketol isomerizing) | H2O + 2-ammonio-2-deoxy-D-glucopyranose 6-phosphate(1-) <-> NH4(+) + beta-D-fructofuranose 6-phosphate(2-) | intracellular | 3.5.99.6 | BTF1_18585 or BTF1_31642 or BTF1_26825 | -
alpha-D-Glucose 6-phosphate ketol-isomerase | beta-D-fructofuranose 6-phosphate(2-) <-> alpha-D-glucose 6-phosphate(2-) | intracellular | 5.3.1.9 | BTF1_23020 | -
Protein-N(pai)-phosphohistidine:sugar N(pai)-phosphotransferase | 2 H(+) + alpha-D-glucose 6-phosphate(2-) + Protein histidine <-> D-glucopyranose + Protein N(pi)-phospho-L-histidine | intracellular | 2.7.1.69 | BTF1_24980 or BTF1_27980 | -
Protein-N(pai)-phosphohistidine:sugar N(pai)-phosphotransferase | 2 H(+) + N-acetyl-beta-muramate 6-phosphate + Protein histidine <-> N-acetylmuramate + Protein N(pi)-phospho-L-histidine | intracellular | 2.7.1.69 | BTF1_24980 | -
Protein-N(pai)-phosphohistidine:sugar N(pai)-phosphotransferase | 2 H(+) + 2-ammonio-2-deoxy-D-glucopyranose 6-phosphate(1-) + Protein histidine <-> 2-ammonio-2-deoxy-D-glucopyranose + Protein N(pi)-phospho-L-histidine | intracellular | 2.7.1.69 | BTF1_18565 | -
Protein-N(pai)-phosphohistidine:sugar N(pai)-phosphotransferase | 2 H(+) + N-acetyl-D-glucosamine 6-phosphate + Protein histidine <-> N-acetyl-D-glucosamine + Protein N(pi)-phospho-L-histidine | intracellular | 2.7.1.69 | BTF1_00220 | -
D-Mannitol:NAD+ 2-oxidoreductase | H2O + chitin <-> N-acetyl-D-glucosamine + chitin | intracellular | 3.2.1.14 | BTF1_16665 or BTF1_28050 | -
[1,4-(N-Acetyl-beta-D-glucosaminyl)]n glycanohydrolase | H2O + chitin <-> N-acetyl-D-glucosaminide + chitin | intracellular | 3.2.1.14 | BTF1_16665 or BTF1_28050 | -
alpha-D-Glucose 1-phosphate 1,6-phosphomutase | alpha-D-glucose 6-phosphate(2-) <-> alpha-D-glucose 1-phosphate(2-) | intracellular | 5.4.2.10, 5.4.2.2, 5.4.2.5, 5.4.2.6, 5.4.2.8 | BTF1_23125 | -
UTP:alpha-D-glucose-1-phosphate uridylyltransferase | H(+) + diphosphate(3-) + UDP-D-glucose(2-) <-> H(+) + UTP (3-) + alpha-D-glucose 1-phosphate(2-) | intracellular | 2.7.7.9 | BTF1_23120 or BTF1_24745 | -
CTP:alpha-D-glucose-1-phosphate cytidylyltransferase | H(+) + diphosphate(3-) + CDP-D-glucose(2-) <-> H(+) + CTP(3-) + alpha-D-glucose 1-phosphate(2-) | intracellular | 2.7.7.33 | BTF1_14955 | -
ATP:alpha-D-glucose-1-phosphate adenylyltransferase | H(+) + ATP + alpha-D-glucose 1-phosphate(2-) <-> diphosphate(3-) + ADP-D-glucose | intracellular | 2.7.7.27 | BTF1_22965 or BTF1_22970 | -
GTP:alpha-D-mannose-1-phosphate guanylyltransferase | H(+) + GTP + alpha-D-mannose 1-phosphate(2-) <-> diphosphate(3-) + GDP-alpha-D-mannose | intracellular | 2.7.7.13 | BTF1_19710 | -
GDP:D-mannose-1-phosphate guanylyltransferase | H(+) + GDP-alpha-D-mannose + phosphate <-> H(+) + GDP(2-) + alpha-D-mannose 1-phosphate(2-) | intracellular | 2.7.7.22 | BTF1_19710 | -
D-mannose 6-phosphate 1,6-phosphomutase | alpha-D-mannose 1-phosphate(2-) <-> D-mannopyranose 6-phosphate(2-) | intracellular | 5.4.2.8 | BTF1_19710 | -
UTP:N-acetyl-alpha-D-glucosamine-1-phosphate uridylyltransferase | H(+) + diphosphate(3-) + UDP-N-acetyl-alpha-D-glucosamine(2-) <-> H(+) + UTP (3-) + N-acetyl-alpha-D-glucosamine 1-phosphate(2-) | intracellular | 2.7.7.23 | BTF1_26270 | -
Acetyl-CoA:D-glucosamine-1-phosphate N-acetyltransferase | H(+) + CoA + N-acetyl-alpha-D-glucosamine 1-phosphate(2-) <-> acetyl-CoA(4-) + alpha-D-glucosamine 1-phosphate(1-) | intracellular | 2.3.1.157 | BTF1_26270 | -
acetyl-CoA:D-glucosamine-6-phosphate N-acetyltransferase | H(+) + CoA + N-acetyl-D-glucosamine 6-phosphate <-> acetyl-CoA(4-) + 2-ammonio-2-deoxy-D-glucopyranose 6-phosphate(1-) | intracellular | 2.3.1.4 | BTF1_18590 | -
D-Glucosamine 1-phosphate 1,6-phosphomutase | alpha-D-glucosamine 1-phosphate(1-) <-> 2-ammonio-2-deoxy-D-glucopyranose 6-phosphate(1-) | intracellular | 5.4.2.10, 5.4.2.2 | BTF1_26815 | -
ATP:alpha-D-glucose 6-phosphotransferase | H(+) + alpha-D-glucose 6-phosphate(2-) + ADP <-> ATP + alpha-D-glucose | intracellular | 2.7.1.1, 2.7.1.2 | BTF1_19690 | -
Polyphosphate:D-glucose 6-phosphotransferase | an oligophosphate + alpha-D-glucose <-> an oligophosphate + alpha-D-glucose 6-phosphate(2-) | intracellular | 2.7.1.63 | BTF1_19690 | -
UDP-N-acetyl-D-glucosamine 2-epimerase | UDP-N-acetyl-alpha-D-glucosamine(2-) <-> UDP-N-acetyl-alpha-D-mannosamine | intracellular | 5.1.3.14 | BTF1_24375 | -
Phosphoenolpyruvate:UDP-N-acetyl-D-glucosamine 1-carboxyvinyl-transferase | UDP-N-acetyl-alpha-D-glucosamine(2-) + phosphoenolpyruvate <-> UDP-N-acetyl-3-O-(1-carboxylatovinyl)-alpha-D-glucosamine + phosphate | intracellular | 2.5.1.7 | BTF1_24815 or BTF1_25075 | -
UDP-N-acetylmuramate:NADP+ oxidoreductase | H(+) + NADH(2-) + UDP-N-acetyl-3-O-(1-carboxylatovinyl)-alpha-D-glucosamine <-> UDP-N-acetyl-alpha-D-muramate + NAD(+) | intracellular | 1.1.1.158 | BTF1_17845 or BTF1_23885 | -
UDP-glucose:NAD+ 6-oxidoreductase | H2O + UDP-D-glucose(2-) + 2 NAD(+) <-> 3 H(+) + 2 NADH(2-) + UDP-alpha-D-glucuronate(3-) | intracellular | 1.1.1.22 | BTF1_24380 or BTF1_24715 | -
UDP-N-acetyl-D-glucosamine:NAD+ 6-oxidoreductase | H2O + UDP-N-acetyl-alpha-D-glucosamine(2-) + 2 NAD(+) <-> 3 H(+) + 2 NADH(2-) + UDP-N-2-acetamido-2-deoxy-alpha-D-glucuronate | intracellular | 1.1.1.136 | BTF1_09705 | -
UDP-N-acetylmuramate:NADP+ oxidoreductase | H(+) + UDP-N-acetyl-3-O-(1-carboxylatovinyl)-alpha-D-glucosamine + NADPH <-> NADP(+) + UDP-N-acetyl-alpha-D-muramate | intracellular | 1.1.1.158 | BTF1_17845 or BTF1_23885 | -
N-acetylmuramate 6-phosphate hydro-lyase (N-acetyl-D-glucosamine 6-phosphate forming) | (R)-lactate + N-acetyl-D-glucosamine 6-phosphate <-> N-acetyl-beta-muramate 6-phosphate + H2O | intracellular | 4.2.1.126 | BTF1_01780 | -
CDPglucose 4,6-hydro-lyase | CDP-4-dehydro-6-deoxy-D-glucose(2-) + H2O <-> CDP-D-glucose(2-) | intracellular | 4.2.1.45 | BTF1_14970 | -
phosphoenolpyruvate:N-acetyl-D-mannosamine-6-phosphate C-(1-carboxyvinyl)transferase (phosphate-hydrolysing, 2-carboxy-2-oxoethyl-forming) | N-acetyl-D-mannosamine-6-phosphate + H2O + phosphoenolpyruvate <-> N-acetylneuraminate-9-phosphate + phosphate | intracellular | 2.5.1.56, 2.5.1.57 | BTF1_14860 | -

Subsystem: Amino sugar and nucleotide sugar metabolism